Pentose phosphate pathway in Gemmatimonas aurantiaca T-27
Subsystem of KBase model GCF_000010305.1, a genome-scale metabolic model of Gemmatimonas aurantiaca T-27. It holds 11 reactions and 9 genes.
The model file names no subsystems; reactions are grouped by the subsystem or pathway that their identifiers have in BiGG, VMH, KEGG or MetaCyc, so a group may be only a fragment of its pathway.

1. ATP:D-ribose 5-phosphotransferase, EC 2.7.1.15
   ATP + D-Ribose <-> ADP + H+ + ribose-5-phosphate  (cytosol)
   Genes: GAU_RS07495

2. D-ribose-5-phosphate aldose-ketose-isomerase, EC 5.3.1.6
   ribose-5-phosphate <-> D-Ribulose5-phosphate  (cytosol)
   Genes: GAU_RS06605

3. D-Ribulose-5-phosphate 3-epimerase, EC 5.1.3.1
   D-Ribulose5-phosphate <-> D-Xylulose5-phosphate  (cytosol)
   Genes: GAU_RS03160

4. Sedoheptulose-7-phosphate:D-glyceraldehyde-3-phosphate glycolaldehyde transferase, EC 2.2.1.1
   Glyceraldehyde3-phosphate + Sedoheptulose7-phosphate <-> ribose-5-phosphate + D-Xylulose5-phosphate  (cytosol)
   Genes: GAU_RS19410

5. ATP:D-ribose-5-phosphate diphosphotransferase, EC 2.7.6.1
   ATP + ribose-5-phosphate <-> AMP + H+ + PRPP  (cytosol)
   Genes: GAU_RS06215

6. D-Ribose 1,5-phosphomutase, EC 5.4.2.2, 5.4.2.7
   Ribose 1-phosphate <-> ribose-5-phosphate  (cytosol)
   Genes: GAU_RS07405

7. 6-Phospho-D-glucono-1,5-lactone lactonohydrolase, EC 3.1.1.31
   H2O + 6-phospho-D-glucono-1-5-lactone -> H+ + 6-Phospho-D-gluconate  (cytosol)
   Genes: GAU_RS04915

8. 2-Deoxy-D-ribose 1-phosphate 1,5-phosphomutase, EC 5.4.2.7
   deoxyribose-1-phosphate <-> deoxyribose-5-phosphate  (cytosol)
   Genes: GAU_RS07405

9. 2-deoxy-D-ribose-5-phosphate acetaldehyde-lyase (D-glyceraldehyde-3-phosphate-forming), EC 4.1.2.4
   deoxyribose-5-phosphate <-> Acetaldehyde + Glyceraldehyde3-phosphate  (cytosol)
   Genes: GAU_RS10575

10. sedoheptulose-7-phosphate:D-glyceraldehyde-3-phosphate glyceronetransferase, EC 2.2.1.2
   Glyceraldehyde3-phosphate + Sedoheptulose7-phosphate <-> D-fructose-6-phosphate + D-Erythrose4-phosphate  (cytosol)
   Genes: GAU_RS05630

11. Deoxyribokinase, EC 2.7.1.15
   ADP + H+ + deoxyribose-5-phosphate <-> ATP + Thyminose  (cytosol)
   Genes: GAU_RS07495